(iAF692.split)-(conset1)-(minset1)-(8.0) (SystemsBioinformatics/cbmpy): Nucleotide Metabolism
Organism: an organism or community that the file does not name
9 reactions and 6 genes.
The model file names no subsystems; reactions are grouped by the subsystem or pathway that their identifiers have in BiGG, VMH, KEGG or MetaCyc, so a group may be only a fragment of its pathway.

1. CTP synthase NH3, EC 6.3.4.2
   ATP + Ammonium + UTP → ADP + CTP + 2 H+ + Phosphate  (cytosol)
   Genes: Mbar_A3518

2. DHORD7
   (S)-Dihydroorotate + Coenzyme ferredoxin 420-2 (oxidized) ⇌ Coenzyme ferredoxin 420-2 (reduced) + Orotate  (cytosol)
   Genes: Mbar_A1466

3. UMP kinase, EC 2.7.4.14, 2.7.4.22, 2.7.4.4
   ATP + UMP → ADP + UDP  (cytosol)
   Genes: Mbar_A0788

4. NTP6, EC 3.6.1.15
   DCTP + H2O → DCDP + H+ + Phosphate  (cytosol)
   Genes: Mbar_A0278

5. NTP2
   DATP + H2O → DADP + H+ + Phosphate  (cytosol)
   Genes: Mbar_A0278

6. DTTP nucleotidohydrolase, EC 3.6.1.39, 3.6.1.5
   DTTP + H2O → DTDP + H+ + Phosphate  (cytosol)
   Genes: Mbar_A0278

7. NTP8, EC 3.6.1.15, 3.6.1.39
   DUTP + H2O → DUDP + H+ + Phosphate  (cytosol)
   Genes: Mbar_A0278

8. UMP kinase, EC 2.7.4.14, 2.7.4.22, 2.7.4.4
   ATP + UMP ⇌ ADP + UDP  (cytosol)
   Genes: Mbar_A0083

9. Adenylate kinase (Inorganic triphosphate), EC 2.7.4.3
   AMP + Inorganic triphosphate ⇌ ADP + Diphosphate  (cytosol)
   Genes: Mbar_A0086

Genes: Mbar_A3518, Mbar_A1466, Mbar_A0788, Mbar_A0278, Mbar_A0083, Mbar_A0086